SRR9275516.asm1 (Gibbons-Lab/2021_microbiome_course_data): Amino Acid Metabolism
Organism: an organism or community that the file does not name
41 reactions and 24 genes.
The model file names no subsystems; reactions are grouped by the subsystem or pathway that their identifiers have in BiGG, VMH, KEGG or MetaCyc, so a group may be only a fragment of its pathway.

- (S)-2-Acetolactate → 2-Oxo-3-hydroxyisovalerate in the cytosol. 2-Acetolactate methylmutase, encoded by k141_22_86.
- (R)-2,3-Dihydroxy-3-methylbutanoate + NADP+ ⇌ 2-Oxo-3-hydroxyisovalerate + H+ + NADPH in the cytosol. (R)-2,3-Dihydroxy-3-methylbutanoate:NADP+ oxidoreductase, encoded by k141_22_86.
- 2 methylbutyraldehyde + H2O + NAD+ ⇌ 2 methyl butanoic acid + 2 H+ + NADH in the cytosol. 2 methylbutanal dehydrogenase acid forming, no gene assigned.
- (S)-2-Acetolactate + Thiamine diphosphate ⇌ Hydroxy ethyl Thiamin diphosphate + Pyruvate in the cytosol. Acetolactate synthase (EC 2.2.1.6), encoded by k141_22_223.
- O-Acetyl-L-serine + Reduced thioredoxin + Thiosulfate → Acetate + L-Cysteine + Sulfite + Oxidized thioredoxin + H+ in the cytosol. O3-Acetyl-L-serine acetate-lyase (adding hydrogen sulfide), encoded by k141_22_491.
- 2-Oxoglutarate + L-Cysteine → L-Glutamate + Mercaptopyruvate in the cytosol. Aspartate transaminase, encoded by k141_22_247.
- Ala L glu L + H2O ⇌ L-Alanine + L-Glutamate in the cytosol. Aminopeptidase, encoded by k141_17_159.
- L-Alanine + H2O + NAD+ → H+ + NADH + Ammonium + Pyruvate in the cytosol. L-alanine dehydrogenase (EC 1.4.1.1), encoded by k141_22_746.
- Ala L asp L + H2O ⇌ L-Alanine + L-Aspartate in the cytosol. Aminopeptidase, encoded by k141_17_159.
- H2O + H+ + Met L ala L C8H16N2O3S ⇌ L-Alanine + L-Methionine in the cytosol. Aminopeptidase, encoded by k141_17_159.
- Gly asp L + H2O ⇌ L-Aspartate + Glycine in the cytosol. Aminopeptidase, encoded by k141_17_159.
- L-Aspartate + ATP + L-Citrulline → AMP + N(omega)-(L-Arginino)succinate + Diphosphate + H+ in the cytosol. Argininosuccinate synthase, reversible, encoded by k141_13_149.
- Gly asn L + H2O ⇌ L-Asparagine + Glycine in the cytosol. Aminopeptidase, encoded by k141_17_159.
- Gly glu L + H2O ⇌ L-Glutamate + Glycine in the cytosol. Aminopeptidase, encoded by k141_17_159.
- N2-Acetyl-L-ornithine + L-Glutamate ⇌ N-Acetyl-L-glutamate + Ornithine in the cytosol. Ornithine transacetylase (EC 2.3.1.35), encoded by k141_13_154.
- Carbamoyl phosphate + Ornithine ⇌ L-Citrulline + H+ + Phosphate in the cytosol. Ornithine carbamoyltransferase, encoded by k141_13_151.
- Gly pro L C7H12N2O3 + H2O → Glycine + H+ + L-Proline in the cytosol. Aminopeptidase, encoded by k141_17_159.
- H2O + Proline-histidine-glutamine tripeptide → L-Glutamate + L-Histidine + L-Proline in the cytosol. Aminopeptidase, encoded by k141_17_159.
- H2O + Serine-glutamine-glycine tripeptide → L-Glutamate + Glycine + L-Serine in the cytosol. Aminopeptidase, encoded by k141_17_159.
- 2 ATP + L-Glutamine + H2O + Bicarbonate → 2 ADP + Carbamoyl phosphate + L-Glutamate + 2 H+ + Phosphate in the cytosol. Carbamoyl-phosphate synthase (glutamine-hydrolysing), encoded by k141_22_540 and k141_22_541.
- 5-O-(1-Carboxyvinyl)-3-phosphoshikimate → Chorismate + Phosphate in the cytosol. Chorismate synthase, encoded by k141_22_725.
- O-Acetyl-L-serine + L-Homocysteine → Acetate + L-Cystathionine + H+ in the cytosol. Cystathionine gamma-lyase, encoded by k141_22_492.
- 2-Dehydro-3-deoxy-D-arabino-heptonate 7-phosphate → 3-Dehydroquinate + Phosphate in the cytosol. 3-dehydroquinate synthase, encoded by k141_22_726.
- ATP + L-Homoserine → ADP + O-Phospho-L-homoserine + H+ in the cytosol. Homoserine kinase, encoded by k141_21_138.
- 3-Carboxy-2-hydroxy-4-methylpentanoate + NAD+ → (2S)-2-isopropyl-3-oxosuccinate + H+ + NADH in the cytosol. 3-isopropylmalate dehydrogenase, encoded by k141_9_50.
- (2S)-2-isopropyl-3-oxosuccinate + H+ → 4-Methyl-2-oxopentanoate + CO2 in the cytosol. (2S)-2-isopropyl-3-oxosuccinate decarboxylation (spontaneous), no gene assigned.
- L-Histidinol + NAD+ → H+ + L-Histidinal + NADH in the cytosol. L-Histidinol NAD oxidoreductase, encoded by k141_17_208.
- H2O + L-Histidinal + NAD+ → 2 H+ + L-Histidine + NADH in the cytosol. L-Histidinal NAD oxidoreductase, encoded by k141_17_208.
- S-Adenosyl-L-homocysteine + H+ + 5 Methyltetrahydropteroyltri L glutamate C25H36N8O12 ⇌ S-Adenosyl-L-methionine + Tetrahydropteroyltri L glutamate C24H34N8O12 in the cytosol. 5-methyltetrahydropteroyltriglutamate methyltransferase, encoded by k141_22_780.
- Glyceraldehyde 3-phosphate + L-Glutamine + Alpha-D-Ribose 5-phosphate → L-Glutamate + 3 H2O + H+ + Phosphate + Pyridoxal 5'-phosphate in the cytosol. Pyridoxal-5-phosphate synthase, encoded by k141_21_146 and k141_21_147.
- Glyceraldehyde 3-phosphate + L-Glutamine + D-Ribulose 5-phosphate → L-Glutamate + 3 H2O + H+ + Phosphate + Pyridoxal 5'-phosphate in the cytosol. Pyridoxal-5-phosphate synthase, encoded by k141_21_146 and k141_21_147.
- H2O + 1-(5-Phosphoribosyl)-ATP → Diphosphate + 1-(5-Phosphoribosyl)-AMP + H+ in the cytosol. Phosphoribosyl-ATP pyrophosphatase, encoded by k141_22_811.
- 2-Methylbutanoyl-CoA + Phosphate → 2 methylbutanoyl p + CoA in the cytosol. 2 oxobutanoyl coa phosphotransacetylation, encoded by k141_22_708.
- 2 methylbutanoyl p + ADP → 2 methyl butanoic acid + ATP in the cytosol. 2 methylbutanoyl p acyl kinase, encoded by k141_22_709.
- Isovaleryl-CoA + Phosphate → CoA + Isovaleryl phosphate in the cytosol. Isovaleryl coa phosphotransacetylation, encoded by k141_22_708.
- ADP + Isovaleryl phosphate → 3 methylbutanoic acid + ATP in the cytosol. Isovaleryl p acyl kinase, encoded by k141_22_709.
- Isobutyryl-CoA + Phosphate → CoA + Isobutyryl phosphate in the cytosol. Isobutyryl phosphotransacetylase, encoded by k141_22_708.
- ADP + Isobutyryl phosphate → 2 methylpropanoic acid + ATP in the cytosol. Isobutyryl p acyl kinase, encoded by k141_22_709.
- 2 methylpropanoic acid [cytosol] + H+ [cytosol] ⇌ 2 methylpropanoic acid [extracellular space] + H+ [extracellular space]. 2 methylpropanoic acid transport H symport, no gene assigned.
- H2O + L-Threonine O-3-phosphate ⇌ Phosphate + L-Threonine in the cytosol. Phospho-threonine phosphatase, encoded by k141_22_51.
- O2 + Phenylpyruvate → Benzaldehyde + H+ + Oxalate in the cytosol. Phenylpyruvate oxidation chemical, no gene assigned.